One subsystem of SRR9220742.asm1 (Gibbons-Lab/2021_microbiome_course_data), a genome-scale metabolic model of an organism or community that the file does not name: 13 reactions and 13 genes.
The model file names no subsystems; reactions are grouped by the subsystem or pathway that their identifiers have in BiGG, VMH, KEGG or MetaCyc, so a group may be only a fragment of its pathway.

reaction | equation | compartment | EC | gene rule | PMID
Adenylate kinase (Inorganic triphosphate) | AMP + Inorganic triphosphate ⇌ ADP + Diphosphate | cytosol | 2.7.4.3 | k141_19_131 | -
Adenylate kinase (Inorganic triphosphate) | AMP + Inorganic triphosphate ⇌ ADP + Diphosphate | cytosol | - | k141_19_131 | -
NCAIR synthetase and NCAIR mutase | 5-amino-1-(5-phospho-D-ribosyl)imidazole + ATP + Bicarbonate → 5-amino-1-(5-phospho-D-ribosyl)imidazole-4-carboxylate + ADP + H+ + Phosphate | cytosol | - | k141_23_539 and k141_23_540 | -
Aspartate carbamoyltransferase | L-Aspartate + Carbamoyl phosphate → N-Carbamoyl-L-aspartate + H+ + Phosphate | cytosol | - | k141_23_254 | -
ATP pyridoxal 5'-phosphotransferase | ATP + Pyridoxamine → ADP + Pyridoxamine 5'-phosphate + H+ | cytosol | - | k141_31_217 | -
CTP synthase  NH3 | ATP + Ammonium + UTP → ADP + CTP + 2 H+ + Phosphate | cytosol | 6.3.4.2 | k141_23_312 | -
Dihydoorotic acid dehydrogenase NAD | (S)-Dihydroorotate + NAD+ → H+ + NADH + Orotate | cytosol | - | k141_23_249 | -
Deoxyribokinase | ATP + Deoxyribose → 2-Deoxy-D-ribose 5-phosphate + ADP + H+ | cytosol | - | k141_7_30 | -
Glutamyl-tRNA synthetase | ATP + L-Glutamate + TRNA (Glu) → AMP + L-Glutamyl-tRNA(Glu) + Diphosphate | cytosol | - | k141_19_297 | -
5-Methylcytosine aminohydrolase | 5-Methylcytosine + H2O + H+ → Ammonium + Thymine | cytosol | 3.5.4.1 | k141_10_8 or k141_23_473 | -
NAD kinase dTTP | DTTP + NAD+ ⇌ DTDP + NADP+ + H+ | cytosol | - | k141_23_31 | -
Purine-nucleoside phosphorylase (Inosine) | Inosine + Phosphate ⇌ Hypoxanthine + Alpha-D-Ribose 1-phosphate | cytosol | - | - | -
ITP cytidine 5'-phosphotransferase | Cytidine + ITP → CMP + IDP + H+ | cytosol | - | k141_23_94 | -

Genes: k141_19_131, k141_23_539, k141_23_540, k141_23_254, k141_31_217, k141_23_312, k141_23_249, k141_7_30, k141_19_297, k141_10_8, k141_23_473, k141_23_31, k141_23_94

Subsystem: Nucleotide Metabolism